A KEGG organism pathway
Organism: Bifidobacterium longum subsp. longum JDM301 (Prokaryotes > Bacteria > Actinomycetota > Bifidobacterium)
Genes are placed on KEGG's reference pathway by orthology. The organism may not use every step.

[Reactions]
  Propanoyl-CoA => (S)-Methylmalonyl-CoA. ATP + Propanoyl-CoA + HCO3- <=> ADP + Orthophosphate + (S)-Methylmalonyl-CoA (R01859, EC 6.4.1.3). Catalysed by propionyl-CoA carboxylase beta subunit: BLJ_1808; acetyl-CoA/propionyl-CoA/long-chain acyl-CoA carboxylase, biotin carboxylase, biotin carboxyl carrier protein: BLJ_1809.
  2-Phosphoglycolate => Glycolate. 2-Phosphoglycolate + H2O <=> Glycolate + Orthophosphate (R01334, EC 3.1.3.18). Catalysed by phosphoglycolate phosphatase: BLJ_1027.
  Glycine => L-Serine. 5,10-Methylenetetrahydrofolate + Glycine + H2O <=> Tetrahydrofolate + L-Serine (R00945, EC 2.1.2.1). Catalysed by glycine hydroxymethyltransferase: BLJ_0671.
  Glycine => Ammonia. Glycine + Tetrahydrofolate + NAD+ <=> 5,10-Methylenetetrahydrofolate + Ammonia + CO2 + NADH + H+ (R01221, EC 1.4.1.27). Catalysed by dihydrolipoyl dehydrogenase: BLJ_0626; glycine cleavage system H protein: BLJ_0443.
  Acetyl-CoA + Oxaloacetate <=> Citrate. Citrate + CoA <=> Acetyl-CoA + H2O + Oxaloacetate (R00351, EC 2.3.3.1). Catalysed by citrate synthase: BLJ_1565.
  Citrate <=> cis-Aconitate. Citrate <=> cis-Aconitate + H2O (R01325, EC 4.2.1.3). Catalysed by aconitate hydratase A / 2-methylisocitrate dehydratase: BLJ_1203.
  cis-Aconitate <=> Isocitrate. Isocitrate <=> cis-Aconitate + H2O (R01900, EC 4.2.1.3). Catalysed by aconitate hydratase A / 2-methylisocitrate dehydratase: BLJ_1203.
  L-Glutamate => L-Glutamine. ATP + L-Glutamate + Ammonia <=> ADP + Orthophosphate + L-Glutamine (R00253, EC 6.3.1.2). Catalysed by glutamine synthetase: BLJ_0624, BLJ_1324.
  D-Glycerate => 2-Phospho-D-glycerate. D-Glycerate + ATP <=> 2-Phospho-D-glycerate + ADP (R08572, EC 2.7.1.165). Catalysed by glycerate 2-kinase: BLJ_0907.
  Ethylene glycol <=> Glycolaldehyde. Ethylene glycol + NAD+ <=> Glycolaldehyde + NADH + H+ (R01781, EC 1.1.1.77). Catalysed by lactaldehyde reductase: BLJ_1640.

This pathway is Glyoxylate and dicarboxylate metabolism - Bifidobacterium longum subsp. longum JDM301.
KEGG pathway bll00630
Class: Metabolism > Carbohydrate metabolism
